A KEGG organism pathway
Organism: Acinetobacter sp. LoGeW2-3 (Prokaryotes > Bacteria > other Gammaproteobacteria > Acinetobacter)
Derived from the reference map by orthology, which does not show that the pathway is active here.
Only part of this genome's gene assignments is listed here.

[Reaction sequence 1 (genes listed for only part of it)]
1. trans-Cinnamate => cis-3-(3-Carboxyethenyl)-3,5-cyclohexadiene-1,2-diol. trans-Cinnamate + Oxygen + NADH + H+ <=> cis-3-(3-Carboxyethenyl)-3,5-cyclohexadiene-1,2-diol + NAD+ (R06783, EC 1.14.12.19). Catalysed by 3-phenylpropionate/trans-cinnamate dioxygenase ferredoxin component: BS636_03565.
2. cis-3-(3-Carboxyethenyl)-3,5-cyclohexadiene-1,2-diol => trans-2,3-Dihydroxycinnamate. cis-3-(3-Carboxyethenyl)-3,5-cyclohexadiene-1,2-diol + NAD+ <=> trans-2,3-Dihydroxycinnamate + NADH + H+ (R06785, EC 1.3.1.87). Catalysed by 2,3-dihydroxy-2,3-dihydrophenylpropionate dehydrogenase: BS636_03560.
3. From the substrate of step 1: trans-Cinnamate => trans-3-Hydroxycinnamate. Reaction R06781.
4. trans-3-Hydroxycinnamate => trans-2,3-Dihydroxycinnamate. trans-3-Hydroxycinnamate + Oxygen + NADH + H+ <=> trans-2,3-Dihydroxycinnamate + H2O + NAD+ (R06787, EC 1.14.13.127). Catalysed by 3-(3-hydroxy-phenyl)propionate hydroxylase: mhpA (BS636_08950).
5. trans-2,3-Dihydroxycinnamate => 2-Hydroxy-6-ketononatrienedioate. trans-2,3-Dihydroxycinnamate + Oxygen <=> 2-Hydroxy-6-ketononatrienedioate (R06788, EC 1.13.11.16). Catalysed by 2,3-dihydroxyphenylpropionate 1,2-dioxygenase: BS636_03555.
6. 2-Hydroxy-6-ketononatrienedioate => 2-Hydroxy-2,4-pentadienoate. Reaction R06789.
7. 2-Hydroxy-2,4-pentadienoate => 4-Hydroxy-2-oxopentanoate. 2-Hydroxy-2,4-pentadienoate + H2O <=> 4-Hydroxy-2-oxopentanoate (R02601, EC 4.2.1.80). Catalysed by 2-keto-4-pentenoate hydratase: BS636_03605, BS636_11010.
8. 4-Hydroxy-2-oxopentanoate => Acetaldehyde. Acetaldehyde + Pyruvate <=> 4-Hydroxy-2-oxopentanoate (R00750, EC 4.1.3.39). Catalysed by 4-hydroxy 2-oxovalerate aldolase: dmpG (BS636_11020).
9. Acetaldehyde <=> Acetyl-CoA. Acetaldehyde + CoA + NAD+ <=> Acetyl-CoA + NADH + H+ (R00228, EC 1.2.1.10). Catalysed by acetaldehyde dehydrogenase: BS636_11015.

[Further reactions]
5-Carboxy-2-pentenoyl-CoA => (3S)-3-Hydroxyadipyl-CoA. 5-Carboxy-2-pentenoyl-CoA + H2O <=> (3S)-3-Hydroxyadipyl-CoA (R06942, EC 4.2.1.17). Catalysed by enoyl-CoA hydratase: BS636_15750.
3-(2,3-Dihydroxyphenyl)propanoate => 2-Hydroxy-6-oxonona-2,4-diene-1,9-dioate. 3-(2,3-Dihydroxyphenyl)propanoate + Oxygen <=> 2-Hydroxy-6-oxonona-2,4-diene-1,9-dioate (R04376, EC 1.13.11.16). Catalysed by 2,3-dihydroxyphenylpropionate 1,2-dioxygenase: BS636_03555.
3-(3-Hydroxyphenyl)propanoic acid => 3-(2,3-Dihydroxyphenyl)propanoate. 3-(3-Hydroxyphenyl)propanoic acid + Oxygen + NADH + H+ <=> 3-(2,3-Dihydroxyphenyl)propanoate + H2O + NAD+ (R06786, EC 1.14.13.127). Catalysed by 3-(3-hydroxy-phenyl)propionate hydroxylase: mhpA.
Phenylpropanoate => cis-3-(Carboxy-ethyl)-3,5-cyclo-hexadiene-1,2-diol. Phenylpropanoate + Oxygen + NADH + H+ <=> cis-3-(Carboxy-ethyl)-3,5-cyclo-hexadiene-1,2-diol + NAD+ (R06782, EC 1.14.12.19). Catalysed by 3-phenylpropionate/trans-cinnamate dioxygenase ferredoxin component: BS636_03565.
cis-3-(Carboxy-ethyl)-3,5-cyclo-hexadiene-1,2-diol => 3-(2,3-Dihydroxyphenyl)propanoate. cis-3-(Carboxy-ethyl)-3,5-cyclo-hexadiene-1,2-diol + NAD+ <=> 3-(2,3-Dihydroxyphenyl)propanoate + NADH + H+ (R06784, EC 1.3.1.87). Catalysed by 2,3-dihydroxy-2,3-dihydrophenylpropionate dehydrogenase: BS636_03560.
Phenylpyruvate <=> L-Phenylalanine. L-Phenylalanine + 2-Oxoglutarate <=> Phenylpyruvate + L-Glutamate (R00694, EC 2.6.1.1, 2.6.1.57, 2.6.1.9). Catalysed by aspartate aminotransferase: BS636_10055; histidinol-phosphate aminotransferase: BS636_08135, BS636_10600; aromatic-amino-acid transaminase: BS636_01405.
2-Phenylacetamide => Phenylacetic acid. 2-Phenylacetamide + H2O <=> Phenylacetic acid + Ammonia (R02540, EC 3.5.1.4). Catalysed by amidase: BS636_10890.
L-Phenylalanine => 2-Phenylacetamide. L-Phenylalanine + Oxygen <=> 2-Phenylacetamide + CO2 (R00698, EC 1.11.1.21). Catalysed by catalase-peroxidase: katG (BS636_03530).

This pathway is Phenylalanine metabolism - Acinetobacter sp. LoGeW2-3.
KEGG pathway acig00360
Class: Metabolism > Amino acid metabolism

[Modules complete in this genome]
Trans-cinnamate degradation, trans-cinnamate => acetyl-CoA (M00545)
